De Novo Triacylglycerol Biosynthesis TG(i-20:0/22:0/a-25:0) (SMP0147673)

Organism: Mus musculus
Category: Metabolite Pathway / Metabolic

Summary:
A triglyceride (TG, triacylglycerol, TAG, or triacylglyceride) is an ester derived from glycerol and three fatty acids. Triglycerides are the main constituents of body fat in humans and other animals, as well as vegetable fat. They are also present in the blood to enable the bidirectional transference of adipose fat and blood glucose from the liver, and are a major component of human skin oils. (Wikipedia) De novo biosynthesis of triglycerides is also known as the phosphatidic acid pathway, and it is mainly associated with the liver and adipose tissue. All membrane-localized enzymes are coloured dark green in the image. First, dihydroxyacetone phosphate (or glycerone phosphate) from glycolysis is used by the cytosolic enzyme glycerol-3-phosphate dehydrogenase [NAD(+)] to synthesize sn-glycerol 3-phosphate. Second, the mitochondrial outer membrane enzyme glycerol-3-phosphate acyltransferase esterifies an acyl-group to the sn-1 position of sn-glycerol 3-phosphate to form 1-acyl-sn-glycerol 3-phosphate (lysophosphatidic acid or LPA). The next three steps are localized to the endoplasmic reticulum membrane. The enzyme 1-acyl-sn-glycerol-3-phosphate acyltransferase converts LPA into phosphatidic acid (1,2-diacyl-sn-glycerol 3-phosphate) by esterifying an acyl-group to the sn-2 position of the glycerol backbone. Next, magnesium-dependent phosphatidate phosphatase catalyzes the conversion of phosphatidic acid into diacylglycerol. Last, the enzyme diacylglycerol O-acyltransferase synthesizes triacylglycerol from diacylglycerol and a fatty acyl-CoA.

Reactions among these elements:
1. Dihydroxyacetone phosphate + NADH => Glycerol 3-phosphate + NAD; enzyme: Glycerol-3-phosphate dehydrogenase [NAD(+)], cytoplasmic (Gpd1)
2. Isoeicosanoyl-CoA + Glycerol 3-phosphate => Coenzyme A + LysoPA(i-20:0/0:0); enzyme: Glycerol-3-phosphate acyltransferase (Gpam)
3. LysoPA(i-20:0/0:0) + Docosanoyl-CoA => Coenzyme A + PA(i-20:0/22:0); enzyme: 1-Acyl-sn-glycerol-3-phosphate acyltransferase
4. PA(i-20:0/22:0) + Water => DG(i-20:0/22:0/0:0) + Phosphate; enzyme: Phosphatidate phosphatase
5. DG(i-20:0/22:0/0:0) + Anteisopentacosanoyl-CoA => TG(i-20:0/22:0/a-25:0) + Coenzyme A; enzyme: Diacylglycerol O-acyltransferase

Proteins:
Glycerol-3-phosphate dehydrogenase [NAD(+)], cytoplasmic (Gpd1, P13707)

Metabolites:
Anteisopentacosanoyl-CoA; Coenzyme A; DG(i-20:0/22:0/0:0); Dihydroxyacetone phosphate; Docosanoyl-CoA; Glycerol 3-phosphate; Hydrogen Ion; Isoeicosanoyl-CoA; LysoPA(i-20:0/0:0); NAD; NADH; PA(i-20:0/22:0); Phosphate; TG(i-20:0/22:0/a-25:0); Water

References:
PMID 3027100, PMID 3755721, PMID 3015943, PMID 1721057, PMID 16682971, PMID 16141072, PMID 9299423, PMID 14656967, PMID 15367102, PMID 11792863, PMID 11138012, PMID 9789033